AGORA2 Salmonella enterica subsp enterica serovar Weltevreden str 2007 60 3289 1: Purine catabolism
Organism: Salmonella enterica subsp enterica serovar Weltevreden str 2007 60 3289 1
13 reactions and 13 genes.

1. 5aizc decarboxylase (5AIZCDC), EC 4.1.1.21
   5-amino-1-(5-phospho-D-ribosyl)imidazole-4-carboxylate + proton => 5-amino-1-(5-phospho-D-ribosyl)imidazole + Carbon dioxide  (cytosol)
   Genes: (Salmonella_enterica_subsp_enterica_serovar_Weltevreden_str_2007_60_3289_1__.RAST.CDS.4434 and Salmonella_enterica_subsp_enterica_serovar_Weltevreden_str_2007_60_3289_1__.RAST.CDS.4435) or Salmonella_enterica_subsp_enterica_serovar_Weltevreden_str_2007_60_3289_1__.RAST.CDS.4434 or Salmonella_enterica_subsp_enterica_serovar_Weltevreden_str_2007_60_3289_1__.RAST.CDS.4435

2. Adenosine Deaminase (ADA), EC 3.5.4.4
   Adenosine + Water + proton => Inosine + Ammonium  (cytosol)
   Genes: Salmonella_enterica_subsp_enterica_serovar_Weltevreden_str_2007_60_3289_1__.RAST.CDS.3116

3. Purine-Nucleoside Phosphorylase (Inosine) (PUNP5), EC 2.4.2.1, 2.4.2.15
   Inosine + hydrogenphosphate <=> Hypoxanthine + alpha-D-Ribose 1-phosphate  (cytosol)
   Genes: Salmonella_enterica_subsp_enterica_serovar_Weltevreden_str_2007_60_3289_1__.RAST.CDS.151 or Salmonella_enterica_subsp_enterica_serovar_Weltevreden_str_2007_60_3289_1__.RAST.CDS.2250

4. Purine-Nucleoside Phosphorylase (Deoxyinosine) (PUNP6), EC 2.4.2.1, 2.4.2.4
   Deoxyinosine + hydrogenphosphate <=> 2-Deoxy-D-ribose 1-phosphate + Hypoxanthine  (cytosol)
   Genes: Salmonella_enterica_subsp_enterica_serovar_Weltevreden_str_2007_60_3289_1__.RAST.CDS.151 or Salmonella_enterica_subsp_enterica_serovar_Weltevreden_str_2007_60_3289_1__.RAST.CDS.2250

5. Purine-Nucleoside Phosphorylase (Deoxyadenosine) (PUNP2), EC 2.4.2.1
   2-deoxyadenosine + hydrogenphosphate <=> 2-Deoxy-D-ribose 1-phosphate + Adenine  (cytosol)
   Genes: Salmonella_enterica_subsp_enterica_serovar_Weltevreden_str_2007_60_3289_1__.RAST.CDS.151 or Salmonella_enterica_subsp_enterica_serovar_Weltevreden_str_2007_60_3289_1__.RAST.CDS.2250

6. Purine-Nucleoside Phosphorylase (Deoxyguanosine) (PUNP4), EC 2.4.2.1, 2.4.2.4
   Deoxyguanosine + hydrogenphosphate <=> 2-Deoxy-D-ribose 1-phosphate + Guanine  (cytosol)
   Genes: Salmonella_enterica_subsp_enterica_serovar_Weltevreden_str_2007_60_3289_1__.RAST.CDS.151 or Salmonella_enterica_subsp_enterica_serovar_Weltevreden_str_2007_60_3289_1__.RAST.CDS.2250

7. Purine-Nucleoside Phosphorylase (Guanosine) (PUNP3), EC 2.4.2.1, 2.4.2.15
   Guanosine + hydrogenphosphate <=> Guanine + alpha-D-Ribose 1-phosphate  (cytosol)
   Genes: Salmonella_enterica_subsp_enterica_serovar_Weltevreden_str_2007_60_3289_1__.RAST.CDS.151 or Salmonella_enterica_subsp_enterica_serovar_Weltevreden_str_2007_60_3289_1__.RAST.CDS.2250

8. adenosine hydrolase (ADNUC), EC 3.2.2.8
   Adenosine + Water => Adenine + D-ribose  (cytosol)
   Genes: Salmonella_enterica_subsp_enterica_serovar_Weltevreden_str_2007_60_3289_1__.RAST.CDS.236

9. allantoinase (ALLTN), EC 3.5.2.5
   Allantoin + Water => allantoate + proton  (cytosol)
   Genes: Salmonella_enterica_subsp_enterica_serovar_Weltevreden_str_2007_60_3289_1__.RAST.CDS.4424

10. 5-Nucleotidase (IMP) (NTD11), EC 3.1.3.5, 3.1.3.99
   Water + IMP => Inosine + hydrogenphosphate  (cytosol)
   Genes: Salmonella_enterica_subsp_enterica_serovar_Weltevreden_str_2007_60_3289_1__.RAST.CDS.790 or Salmonella_enterica_subsp_enterica_serovar_Weltevreden_str_2007_60_3289_1__.RAST.CDS.4395 or Salmonella_enterica_subsp_enterica_serovar_Weltevreden_str_2007_60_3289_1__.RAST.CDS.216

11. ureidoglycolate dehydrogenase (URDGLYCD), EC 1.1.1.154
   Nicotinamide adenine dinucleotide + (-)-Ureidoglycolate => proton + Nicotinamide adenine dinucleotide - reduced + Oxalureate  (cytosol)
   Genes: Salmonella_enterica_subsp_enterica_serovar_Weltevreden_str_2007_60_3289_1__.RAST.CDS.4429

12. (S)-urdglyc[c]:nad[c]P+ oxidoreductase (URDGLYCR), EC 1.1.1.154
   Nicotinamide adenine dinucleotide phosphate + (-)-Ureidoglycolate <=> proton + Nicotinamide adenine dinucleotide phosphate - reduced + Oxalureate  (cytosol)
   Genes: Salmonella_enterica_subsp_enterica_serovar_Weltevreden_str_2007_60_3289_1__.RAST.CDS.4429

13. Xanthine phosphoribosyltransferase, reversible (XPPTr), EC 2.4.2.22, 2.4.2.8
   Diphosphate + Xanthosine 5-phosphate <=> 5-Phospho-alpha-D-ribose 1-diphosphate + Xanthine  (cytosol)
   Genes: Salmonella_enterica_subsp_enterica_serovar_Weltevreden_str_2007_60_3289_1__.RAST.CDS.4932 or Salmonella_enterica_subsp_enterica_serovar_Weltevreden_str_2007_60_3289_1__.RAST.CDS.4788